BiGGr 562_61487: genome-scale metabolic model of Escherichia coli (genome 562.61487)
A strain model in the BiGGr repository.

The model has 2733 reactions, 1942 metabolites and 1458 genes. Metabolites by compartment: cytosol 1133, periplasm 467, extracellular space 342.
The model file names no subsystems; reactions are grouped by the subsystem or pathway that their identifiers have in BiGG, VMH, KEGG or MetaCyc, so a group may be only a fragment of its pathway.

Subsystems (reactions, genes):
- Reactions with no subsystem: 580, 252
- Exchange and demand reactions: 337, 0
- Transport, Inner Membrane: 301, 265
- Transport, Outer Membrane Porin: 268, 8
- Alternate Carbon Metabolism: 208, 184
- Cofactor and Prosthetic Group Biosynthesis: 145, 132
- Transport: 132, 99
- Nucleotide Salvage Pathway: 128, 82
- Inorganic Ion Transport and Metabolism: 68, 68
- Cell Envelope Biosynthesis: 54, 37
- Oxidative Phosphorylation: 49, 94
- Glycerophospholipid metabolism: 39, 11
- Transport, Outer Membrane: 39, 17
- Arginine and proline metabolism: 38, 39
- Membrane Lipid Metabolism: 29, 10
- Purine and Pyrimidine Biosynthesis: 26, 21
- Tyrosine, Tryptophan, and Phenylalanine Metabolism: 24, 24
- Lipopolysaccharide Biosynthesis / Recycling: 22, 23
- Threonine and Lysine Metabolism: 19, 25
- Glycolysis / Gluconeogenesis: 18, 32
- Glycine and Serine Metabolism: 18, 20
- Valine, leucine, and isoleucine metabolism: 16, 16
- Nitrogen metabolism: 14, 12
- Methionine Metabolism: 14, 10
- Citric Acid Cycle: 12, 21
- Cysteine Metabolism: 12, 20
- Pentose phosphate pathway: 12, 14
- Nucleotide Metabolism: 9, 9
- Pyruvate metabolism: 9, 24
- Methylglyoxal Metabolism: 9, 13
- Alanine and Aspartate Metabolism: 8, 12
- Histidine metabolism: 8, 9
- Metabolite Repair: 8, 2
- Anaplerotic Reactions: 7, 10
- Folate Metabolism: 7, 8
- Cofactor and Prosthetic Group Metabolism: 5, 7
- Glyoxylate Metabolism: 5, 4
- Murein Recycling: 5, 5
- Glutamate metabolism: 4, 6
- Purine metabolism: 3, 2
- Amino Acid Metabolism: 2, 2
- Carbohydrates and related molecules: 2, 3
- Alternate Carbon: 2, 1
- Inorganic polyphosphates metabolism: 1, 3
- Vitamins & Cofactor Biosynthesis: 1, 1
- Nicotinate and nicotinamide metabolism: 1, 2
- Cell Wall/Membrane/Envelope Metabolism: 1, 1
- Folate biosynthesis: 1, 1
- Nucleotides and nucleic acids: 1, 0
- Carbohydrate Metabolism: 1, 1
- Pyrimidine metabolism: 1, 2
- Glycine, serine and threonine metabolism: 1, 1
- Alternate Carbon and Nitrogen source, Amines and Polyamines Metabolism: 1, 1
- Galactose metabolism: 1, 1
- Amino acids and related molecules: 1, 1
- ROS Detoxification: 1, 2
- Other Amino Acid Metabolism: 1, 1
- Biomass and maintenance functions: 1, 0
- Glutathione metabolism: 1, 1
- Vitamin B6 metabolism: 1, 1
- Benzoate degradation: 1, 1

Biomass reaction Biomass reaction: 0.000223 (6R)-10-formyltetrahydrofolate(2-) [cytosol] + 2.6e-05 di-mu-sulfido-diiron(2+) [cytosol] + 0.000223 3-(all-trans-octaprenyl)benzene-1,2-diol [cytosol] + 0.00026 tetra-mu3-sulfido-tetrairon(2+) [cytosol] + 0.513689 L-alanine [cytosol] + 0.000223 (S)-S-adenosyl-L-methionine [cytosol] + 0.295792 L-argininium(1+) [cytosol] + 0.241055 L-asparagine [cytosol] + 0.241055 L-aspartate(1-) [cytosol] + 75.5522 ATP(4-) [cytosol] + 2e-06 biotinate [cytosol] + 0.005205 calcium(2+) [cytosol] + 0.005205 chloride [cytosol] + 0.000576 coenzyme A(4-) [cytosol] + 2.5e-05 cobalt(2+) [cytosol] + 0.133508 CTP(4-) [cytosol] + 0.000709 copper(2+) [cytosol] + 0.09158 L-cysteine zwitterion [cytosol] + 0.026166 dATP(4-) [cytosol] + 0.027017 dCTP(4-) [cytosol] + 0.027017 dGTP(4-) [cytosol] + 0.026166 dTTP(4-) [cytosol] + 0.000223 Flavin adenine dinucleotide oxidized [cytosol] + 0.006715 iron(2+) [cytosol] + 0.007808 iron(3+) [cytosol] + 0.26316 L-glutamine [cytosol] + 0.26316 L-glutamate(1-) [cytosol] + 0.612638 glycine [cytosol] + 0.215096 GTP(4-) [cytosol] + 70.0288 water [cytosol] + 0.094738 L-histidine zwitterion [cytosol] + 0.290529 L-isoleucine zwitterion [cytosol] + 0.195193 potassium(1+) [cytosol] + 0.019456 (KDO)2-lipid IVA(6-) [extracellular space] + 0.450531 L-leucine zwitterion [cytosol] + 0.343161 L-lysinium(1+) [cytosol] + 0.153686 L-methionine [cytosol] + 0.008675 magnesium(2+) [cytosol] + 0.000223 (6R)-5,10-methylenetetrahydrofolate(2-) [cytosol] + 0.000691 manganese(2+) [cytosol] + 7e-06 molybdate [cytosol] + 0.013894 Two disacharide linked murein units, pentapeptide crosslinked tetrapeptide (A2pm->D-ala) (middle of chain) [periplasm] + 0.001831 NAD(1-) [cytosol] + 0.000447 NADP(3-) [cytosol] + 0.013013 ammonium [cytosol] + 0.000323 nickel(2+) [cytosol] + 0.063814 1,2-dihexadecanoyl-sn-glycero-3-phosphoethanolamine zwitterion [periplasm] + 0.075214 Phosphatidylethanolamine (dihexadec-9enoyl, n-C16:1) [periplasm] + 0.185265 L-phenylalanine zwitterion [cytosol] + 0.000223 ferroheme b(2-) [cytosol] + 0.221055 L-proline [cytosol] + 0.000223 pyridoxal 5'-phosphate(2-) [cytosol] + 0.000223 riboflavin [cytosol] + 0.215792 L-serine [cytosol] + 0.000223 siroheme(8-) [cytosol] + 0.004338 sulfate [cytosol] + 9.8e-05 succinyl-CoA(5-) [cytosol] + 0.000223 (6S)-5,6,7,8-tetrahydrofolate(2-) [cytosol] + 0.000223 thiamine(1+) diphosphate(3-) [cytosol] + 0.253687 L-threonine zwitterion [cytosol] + 0.056843 L-tryptophan zwitterion [cytosol] + 0.137896 L-tyrosine [cytosol] + 5.5e-05 ditrans,polycis-undecaprenyl diphosphate(3-) [cytosol] + 0.144104 UTP(4-) [cytosol] + 0.423162 L-valine zwitterion [cytosol] + 0.000341 zinc(2+) [cytosol] => 75.3772 ADP(3-) [cytosol] + 75.3772 hydron [cytosol] + 75.3732 hydrogenphosphate [cytosol] + 0.773903 diphosphate(3-) [cytosol]

Biomass reaction Biomass reaction: 0.000223 (6R)-10-formyltetrahydrofolate(2-) [cytosol] + 0.000223 2-demethylmenaquinol-8 [cytosol] + 2.5e-05 di-mu-sulfido-diiron(2+) [cytosol] + 0.000248 tetra-mu3-sulfido-tetrairon(2+) [cytosol] + 0.000223 5-Methyltetrahydrofolate [cytosol] + 0.000279 acetyl-CoA(4-) [cytosol] + 0.000223 cobamamide [cytosol] + 0.499149 L-alanine [cytosol] + 0.000223 (S)-S-adenosyl-L-methionine [cytosol] + 0.28742 L-argininium(1+) [cytosol] + 0.234232 L-asparagine [cytosol] + 0.234232 L-aspartate(1-) [cytosol] + 75.5522 ATP(4-) [cytosol] + 2e-06 biotinate [cytosol] + 0.004952 calcium(2+) [cytosol] + 0.000223 chorismate(2-) [cytosol] + 0.004952 chloride [cytosol] + 0.002944 Cardiolipin (tetrahexadecanoyl, n-C16:0) [periplasm] + 0.00229 Cardiolipin (tetrahexadec-9-enoyl, n-C16:1) [periplasm] + 0.00118 Cardiolipin (tetraoctadec-11-enoyl, n-C18:1) [periplasm] + 0.000168 coenzyme A(4-) [cytosol] + 2.4e-05 cobalt(2+) [cytosol] + 0.008151 Core oligosaccharide lipid A [extracellular space] + 0.129799 CTP(4-) [cytosol] + 0.000674 copper(2+) [cytosol] + 0.088988 L-cysteine zwitterion [cytosol] + 0.024805 dATP(4-) [cytosol] + 0.025612 dCTP(4-) [cytosol] + 0.025612 dGTP(4-) [cytosol] + 0.024805 dTTP(4-) [cytosol] + 0.000223 enterobactin [cytosol] + 0.000223 Flavin adenine dinucleotide oxidized [cytosol] + 0.006388 iron(2+) [cytosol] + 0.007428 iron(3+) [cytosol] + 0.255712 L-glutamine [cytosol] + 0.255712 L-glutamate(1-) [cytosol] + 0.595297 glycine [cytosol] + 0.154187 Glycogen [cytosol] + 0.000223 glutathionate(1-) [cytosol] + 0.209121 GTP(4-) [cytosol] + 70.0288 water [cytosol] + 0.000223 ferroheme o(2-) [cytosol] + 0.092056 L-histidine zwitterion [cytosol] + 0.282306 L-isoleucine zwitterion [cytosol] + 0.18569 potassium(1+) [cytosol] + 0.437778 L-leucine zwitterion [cytosol] + 3e-06 Lipoate (protein bound) [cytosol] + 0.333448 L-lysinium(1+) [cytosol] + 3.1e-05 malonyl-CoA(5-) [cytosol] + 0.149336 L-methionine [cytosol] + 0.008253 magnesium(2+) [cytosol] + 0.000223 (6R)-5,10-methylenetetrahydrofolate(2-) [cytosol] + 0.000658 manganese(2+) [cytosol] + 7e-06 molybdate [cytosol] + 7e-06 Molybdopterin cytosine dinucleotide [cytosol] + 7e-06 Molybdopterin guanine dinucleotide [cytosol] + 0.000223 menaquinol-8 [cytosol] + 0.001345 Two linked disacharide tripeptide murein units (uncrosslinked, middle of chain) [periplasm] + 0.000605 Two disacharide linked murein units, tripeptide crosslinked tetrapeptide (A2pm->D-ala) (middle of chain) [periplasm] + 0.005381 Two linked disacharide tetrapeptide murein units (uncrosslinked, middle of chain) [periplasm] + 0.005448 Two disacharide linked murein units, tetrapeptide corsslinked tetrapeptide (A2pm->D-ala) (middle of chain) [periplasm] + 0.000673 Three disacharide linked murein units (tetrapeptide crosslinked tetrapeptide (A2pm->D-ala) & tetrapeptide corsslinked tetrapeptide (A2pm->D-ala)) (middle of chain) [periplasm] + 0.001787 NAD(1-) [cytosol] + 4.5e-05 NADH(2-) [cytosol] + 0.000112 NADP(3-) [cytosol] + 0.000335 NADPH(4-) [cytosol] + 0.012379 ammonium [cytosol] + 0.000307 nickel(2+) [cytosol] + 0.044164 1,2-dihexadecanoyl-sn-glycero-3-phosphoethanolamine zwitterion [periplasm] + 0.03435 Phosphatidylethanolamine (dihexadec-9enoyl, n-C16:1) [periplasm] + 0.017704 Phosphatidylethanolamine (dioctadec-11-enoyl, n-C18:1) [periplasm] + 0.010599 Phosphatidylglycerol (dihexadecanoyl, n-C16:0) [periplasm] + 0.008244 Phosphatidylglycerol (dihexadec-9-enoyl, n-C16:1) [periplasm] + 0.004249 Phosphatidylglycerol (dioctadec-11-enoyl, n-C18:1) [periplasm] + 0.180021 L-phenylalanine zwitterion [cytosol] + 0.000223 ferroheme b(2-) [cytosol] + 0.214798 L-proline [cytosol] + 0.03327 1,4-butanediammonium [cytosol] + 0.000223 pyridoxal 5'-phosphate(2-) [cytosol] + 0.000223 ubiquinol-8 [cytosol] + 0.000223 riboflavin [cytosol] + 0.209684 L-serine [cytosol] + 0.000223 siroheme(8-) [cytosol] + 0.004126 sulfate [cytosol] + 0.006744 spermidine(3+) [cytosol] + 9.8e-05 succinyl-CoA(5-) [cytosol] + 0.000223 (6S)-5,6,7,8-tetrahydrofolate(2-) [cytosol] + 0.000223 thiamine(1+) diphosphate(3-) [cytosol] + 0.246506 L-threonine zwitterion [cytosol] + 0.055234 L-tryptophan zwitterion [cytosol] + 0.133993 L-tyrosine [cytosol] + 5.5e-05 ditrans,polycis-undecaprenyl diphosphate(3-) [cytosol] + 0.140101 UTP(4-) [cytosol] + 0.411184 L-valine zwitterion [cytosol] + 0.000324 zinc(2+) [cytosol] => 75.3772 ADP(3-) [cytosol] + 75.3772 hydron [cytosol] + 75.3732 hydrogenphosphate [cytosol] + 0.749831 diphosphate(3-) [cytosol]